AGORA2 Staphylococcus aureus subsp aureus CIG1176: Methionine and cysteine metabolism
Organism: Staphylococcus aureus subsp aureus CIG1176
19 reactions and 20 genes.

1. Methyltransferase (5MTHCYST), EC 2.1.1.-
   5 Methyltetrahydropteroyltri L glutamate + S-Adenosyl-L-homocysteine + H+ ⇌ S-Adenosyl-L-methionine + Tetrahydropteroyltri L glutamate  (cytosol)
   Genes: DH40_RS08535

2. S-adenosylhomocysteine nucleosidase reversible (AHCYSNS_r), EC 3.2.2.9
   S-Adenosyl-L-homocysteine + H2O ⇌ Adenine + S-Ribosyl-L-homocysteine  (cytosol)
   Genes: DH40_RS16070 and DH40_RS16070

3. S-ribosylhomocysteine cleavage enzyme (RHCCE), EC 4.4.1.21
   S-Ribosyl-L-homocysteine → 4,5-dihydroxy-2,3-pentanedione + L-homocysteine  (cytosol)
   Genes: DH40_RS17755

4. Cystathionine Beta-Synthase (CYSTS), EC 4.2.1.22
   L-homocysteine + L-serine → L-cystathionine + H2O  (cytosol)
   Genes: 931445.3.1045_8.peg or 931445.3.1100_5.peg

5. Cystathionine G-Lyase (CYSTGL), EC 4.4.1.1
   L-cystathionine + H2O → 2-Oxobutanoate + L-cysteine + Ammonium  (cytosol)
   Genes: DH40_RS09245

6. O-succinylhomoserine lyase (elimination), reversible (SHSL4r), EC 4.2.99.9
   H2O + O-Succinyl-L-homoserine ⇌ 2-Oxobutanoate + H+ + Ammonium + Succinate  (cytosol)
   Genes: DH40_RS08550

7. O-succinylhomoserine lyase reversible (SHSL1r), EC 4.2.99.9
   L-cysteine + O-Succinyl-L-homoserine ⇌ L-cystathionine + H+ + Succinate  (cytosol)
   Genes: DH40_RS08550

8. cystathionine b-lyase (CYSTL), EC 4.4.1.8
   L-cystathionine + H2O → L-homocysteine + Ammonium + Pyruvate  (cytosol)
   Genes: DH40_RS08545

9. Methionine Synthase (METS), EC 2.1.1.13
   5-Methyltetrahydrofolate + L-homocysteine → H+ + L-methionine + 5,6,7,8-Tetrahydrofolate  (cytosol)

10. Methionine Adenosyltransferase (METAT), EC 2.5.1.6
   ATP + H2O + L-methionine → S-Adenosyl-L-methionine + phosphate + Diphosphate  (cytosol)
   Genes: DH40_RS17105

11. L-methionine-S-oxide reductase, reversible (METSOXR1r), EC 1.8.4.13, 1.8.4.14
   L-Methionine Sulfoxide + Reduced thioredoxin ⇌ H2O + L-methionine + Oxidized thioredoxin  (cytosol)
   Genes: DH40_RS06495 or DH40_RS14865

12. cysteine synthase (Thiosulfate) (CYSS3r), EC 2.5.1.47
   O-Acetyl-L-serine + Reduced thioredoxin + thiosulfate(2-) ⇌ Acetate + L-cysteine + H+ + Sulfite + Oxidized thioredoxin  (cytosol)
   Genes: DH40_RS07350 or DH40_RS09550

13. Cysteine Desulfhydrase (CYSDS), EC 4.4.1.1
   L-cysteine + H2O → Hydrogen sulfide + Ammonium + Pyruvate  (cytosol)
   Genes: DH40_RS09245 or DH40_RS08545

14. cysteine synthase (CYSS), EC 2.5.1.47
   O-Acetyl-L-serine + Hydrogen sulfide → Acetate + L-cysteine + H+  (cytosol)
   Genes: 931445.3.1045_8.peg or 931445.3.1100_5.peg

15. O-Acetyl-L-homoserine succinate-lyase (adding cysteine) (METB1), EC 2.5.1.48
   O-Acetyl-L-homoserine + L-cysteine → Acetate + L-cystathionine + H+  (cytosol)
   Genes: 931445.3.908.peg

16. 5 methyltetrahydropteroyltriglutamate homocysteine S methyltransferase (MTHPTGHM), EC 2.1.1.14
   5 Methyltetrahydropteroyltri L glutamate + L-homocysteine → L-methionine + Tetrahydropteroyltri L glutamate  (cytosol)
   Genes: 931445.3.905_18.peg

17. homoserine O-trans-acetylase (HSERTA), EC 2.3.1.31
   Acetyl-CoA + L-homoserine ⇌ O-Acetyl-L-homoserine + CoA  (cytosol)
   Genes: 931445.3.557.peg

18. Serine acetyltransferase (EC 2.3.1.30) (SERATi)
   Acetyl-CoA + L-serine → O-Acetyl-L-serine + CoA  (cytosol)
   Genes: 931445.3.1151_1.peg or 931445.3.2079_3.peg

19. L-Serine Ammonia-Lyase Ec:4.3.1.17 (r0060)
   L-serine → Ammonium + Pyruvate  (cytosol)
   Genes: DH40_RS05805 and DH40_RS05800